ZS_bin_17_pep (JianfengLiu1/Biohydrogen_GEMs_iMeta): Metabolite Repair
Organism: an organism or community that the file does not name
6 reactions and 1 gene.
The model file names no subsystems; reactions are grouped by the subsystem or pathway that their identifiers have in BiGG, VMH, KEGG or MetaCyc, so a group may be only a fragment of its pathway.

reaction | equation | compartment | EC | gene rule | PMID
NADHHR: NADH hydratase | H2O + Nicotinamide adenine dinucleotide - reduced => (R)-NADHX | cytosol | - | none (spontaneous) | -
NADHXE: NADHX epimerase | Adenosine 5'-(3-{5-[(2S)-5-carbamoyl-2-hydroxy-3,4-dihydropyridin-1-yl]-5-deoxy-?-D-ribofuranosyl} dihydrogen diphosphate) <=> (R)-NADHX | cytosol | - | ZS_bin_17_GM000761 | -
NADHXD: NADHX dehydratase | ADP + Adenosine 5'-(3-{5-[(2S)-5-carbamoyl-2-hydroxy-3,4-dihydropyridin-1-yl]-5-deoxy-?-D-ribofuranosyl} dihydrogen diphosphate) => AMP + H+ + Nicotinamide adenine dinucleotide - reduced + Phosphate | cytosol | - | ZS_bin_17_GM000761 | -
NADPHHR: NADPH hydratase | H2O + Nicotinamide adenine dinucleotide phosphate - reduced => (R)-NADPHX | cytosol | - | none (spontaneous) | -
NADPHXE: NADPHX epimerase | (R)-NADPHX <=> (S)-NADPHX | cytosol | - | ZS_bin_17_GM000761 | -
NADPHXD: NADPHX dehydratase | ADP + (S)-NADPHX => AMP + H+ + Nicotinamide adenine dinucleotide phosphate - reduced + Phosphate | cytosol | - | ZS_bin_17_GM000761 | -